Tyrosine, Tryptophan, and Phenylalanine Metabolism in Lactobacillus ingluviei str Autruche 4
Subsystem of EMBL GEMs Lactobacillus ingluviei str Autruche 4, a genome-scale metabolic model of Lactobacillus ingluviei str Autruche 4. It holds 13 reactions and 9 genes.
The model file names no subsystems; reactions are grouped by the subsystem or pathway that their identifiers have in BiGG, VMH, KEGG or MetaCyc, so a group may be only a fragment of its pathway.

- D-Erythrose 4-phosphate + H2O + Phosphoenolpyruvate -> 2-Dehydro-3-deoxy-D-arabino-heptonate 7-phosphate + Phosphate in the cytosol. 3-deoxy-D-arabino-heptulosonate 7-phosphate synthetase (EC 2.5.1.54), no gene assigned.
- 2-Dehydro-3-deoxy-D-arabino-heptonate 7-phosphate -> 3-Dehydroquinate + Phosphate in the cytosol. 3-dehydroquinate synthase (EC 4.2.3.4), encoded by WP_019206759.1.
- 3-Dehydroquinate -> 3-Dehydroshikimate + H2O in the cytosol. 3-dehydroquinate dehydratase, irreversible (EC 4.2.1.10), encoded by WP_081583807.1.
- 3-Dehydroshikimate + H+ + NADPH <-> NADP+ + Shikimate in the cytosol. Shikimate dehydrogenase (EC 1.1.1.282), encoded by WP_019206125.1.
- ATP + Shikimate -> ADP + H+ + Shikimate 5-phosphate in the cytosol. Shikimate kinase (EC 2.7.1.71), encoded by WP_019206132.1.
- Phosphoenolpyruvate + Shikimate 5-phosphate <-> 5-O-(1-Carboxyvinyl)-3-phosphoshikimate + Phosphate in the cytosol. 3-phosphoshikimate 1-carboxyvinyltransferase (EC 2.5.1.19), encoded by WP_019206130.1.
- 5-O-(1-Carboxyvinyl)-3-phosphoshikimate -> Chorismate + Phosphate in the cytosol. Chorismate synthase (EC 4.2.3.5), encoded by WP_019206128.1.
- Chorismate -> Prephenate in the cytosol. Chorismate mutase (EC 5.4.99.5), encoded by WP_019206127.1.
- NAD+ + Prephenate -> 3-(4-Hydroxyphenyl)pyruvate + CO2 + NADH in the cytosol. Prephenate dehydrogenase (EC 1.3.1.12), encoded by WP_019206127.1 or WP_019206131.1.
- 2-Oxoglutarate + L-Tyrosine <-> 3-(4-Hydroxyphenyl)pyruvate + L-Glutamate in the cytosol. Tyrosine transaminase (EC 2.6.1.1, 2.6.1.5, 2.6.1.57), encoded by WP_019205414.1.
- 2-Oxoglutarate + L-Phenylalanine <-> L-Glutamate + Phenylpyruvate in the cytosol. Phenylalanine transaminase (EC 2.6.1.9), encoded by WP_019205414.1.
- CoA + Phenylpyruvate + Ferredoxin (oxidized form 4:2) <-> CO2 + H+ + Phenylacetyl-CoA + Ferredoxin (reduced form 4:2) in the cytosol. Indolepyruvate ferredoxin oxidoreductase (phenylpyvurate), no gene assigned.
- H+ + Prephenate -> CO2 + H2O + Phenylpyruvate in the cytosol. Prephenate dehydratase (EC 4.2.1.91), no gene assigned.